One subsystem of Path2Models BMID000000140365, a genome-scale metabolic model of Bacillus halodurans (strain ATCC BAA-125 / DSM 18197 / FERM 7344 / JCM 9153 / C-125): 5 reactions and 11 genes.
The model assigns no subsystems; reactions are grouped by the KEGG pathway of their KEGG reaction, so a group may be only a fragment of its pathway. Arrows are two-way because the pipeline did not curate directions.

- H2O + citraconate(2-) ⇌ D-erythro-3-methylmalate(2-) in the intracellular. R03898 (EC 4.2.1.35), encoded by BH3055 or BH3056. KEGG R03898.
- NADH(2-) + CO(2) + 2-oxobutanoate ⇌ D-erythro-3-methylmalate(2-) + NAD(+) in the intracellular. (2R,3S)-3-methylmalate:NAD+ oxidoreductase (EC 1.1.1.85, 1.1.1.n5), encoded by BH3057. KEGG R00994.
- H2O + citraconate(2-) ⇌ D-citramalate(2-) in the intracellular. (R)-2-Methylmalate hydro-lyase (EC 4.2.1.35), encoded by BH3055 or BH3056. KEGG R03896.
- H(+) + 2 pyruvate ⇌ CO(2) + 2-acetyllactate in the intracellular. pyruvate:pyruvate acetaldehydetransferase (decarboxylating) (EC 2.2.1.6, 4.1.3.18), encoded by BH3060 or BH3061 or BH3873 or MetaCyc_GJC5_3158_MONOMER or MetaCyc_GJC5_3976_MONOMER or MetaCyc_GJC5_3157_MONOMER. KEGG R00006, R00226.
- CoA + itaconate(2-) + ATP ⇌ itaconyl-CoA(5-) + ADP + phosphate in the intracellular. Itaconate:CoA ligase (ADP-forming) (EC 6.2.1.5), encoded by BH2469 or BH2470. KEGG R02404.

Genes: BH3055, BH3056, BH3057, BH3060, BH3061, BH3873, MetaCyc_GJC5_3158_MONOMER, MetaCyc_GJC5_3976_MONOMER, MetaCyc_GJC5_3157_MONOMER, BH2469, BH2470

Subsystem: C5-Branched dibasic acid metabolism